1234_or_mb1_mdr_rdr_dp_mb2_lib_bz_fix (JorgeAEP/JorgeEspejel_MasterThesis): Transport, Inner Membrane (part 1 of 2)
Organism: an organism or community that the file does not name
234 reactions and 225 genes.
The model file names no subsystems; reactions are grouped by the subsystem or pathway that their identifiers have in BiGG, VMH, KEGG or MetaCyc, so a group may be only a fragment of its pathway.

- 1,2-Diacyl-sn-glycerol (didodecanoyl, n-C12:0) [periplasm] → 1,2-Diacyl-sn-glycerol (didodecanoyl, n-C12:0) [cytosol]. 1,2 diacylglycerol transport via flipping (periplasm to cytoplasm, n-C12:0), no gene assigned.
- 1,2-Diacyl-sn-glycerol (ditetradecanoyl, n-C14:0) [periplasm] → 1,2-Diacyl-sn-glycerol (ditetradecanoyl, n-C14:0) [cytosol]. 1,2 diacylglycerol transport via flipping (periplasm to cytoplasm, n-C14:0), no gene assigned.
- 1,2-Diacyl-sn-glycerol (ditetradec-7-enoyl, n-C14:1) [periplasm] → 1,2-Diacyl-sn-glycerol (ditetradec-7-enoyl, n-C14:1) [cytosol]. 1,2 diacylglycerol transport via flipping (periplasm to cytoplasm, n-C14:1), no gene assigned.
- 1,2-Diacyl-sn-glycerol (dihexadecanoyl, n-C16:0) [periplasm] → 1,2-Diacyl-sn-glycerol (dihexadecanoyl, n-C16:0) [cytosol]. 1,2 diacylglycerol transport via flipping (periplasm to cytoplasm, n-C16:0), no gene assigned.
- 1,2-Diacyl-sn-glycerol (dihexadec-9-enoyl, n-C16:1) [periplasm] → 1,2-Diacyl-sn-glycerol (dihexadec-9-enoyl, n-C16:1) [cytosol]. 1,2 diacylglycerol transport via flipping (periplasm to cytoplasm, n-C16:1), no gene assigned.
- 1,2-Diacyl-sn-glycerol (dioctadecanoyl, n-C18:0) [periplasm] → 1,2-Diacyl-sn-glycerol (dioctadecanoyl, n-C18:0) [cytosol]. 1,2 diacylglycerol transport via flipping (periplasm to cytoplasm, n-C18:0), no gene assigned.
- 1,2-Diacyl-sn-glycerol (dioctadec-11-enoyl, n-C18:1) [periplasm] → 1,2-Diacyl-sn-glycerol (dioctadec-11-enoyl, n-C18:1) [cytosol]. 1,2 diacylglycerol transport via flipping (periplasm to cytoplasm, n-C18:1), no gene assigned.
- 2,5-diketo-D-gluconate [periplasm] + H+ [periplasm] → 2,5-diketo-D-gluconate [cytosol] + H+ [cytosol]. 2 5 diketo D gluconate transport via proton symport  reversible  periplasm, no gene assigned.
- 2-octadec-11-enoyl-sn-glycerol 3-phosphate [periplasm] → 2-octadec-11-enoyl-sn-glycerol 3-phosphate [cytosol]. 2-Acyl-sn-glycero-3-phosphatidate (n-C18:1) transporter via facilitated diffusion (periplasm), no gene assigned.
- 2-Acyl-sn-glycero-3-phosphoethanolamine (n-C12:0) [periplasm] → 2-Acyl-sn-glycero-3-phosphoethanolamine (n-C12:0) [cytosol]. 2-Acyl-sn-glycero-3-phosphoethanolamine (n-C12:0) transporter via facilitated diffusion (periplasm), no gene assigned.
- 2-Acyl-sn-glycero-3-phosphoethanolamine (n-C16:1) [periplasm] → 2-Acyl-sn-glycero-3-phosphoethanolamine (n-C16:1) [cytosol]. 2-Acyl-sn-glycero-3-phosphoethanolamine (n-C16:1) transporter via facilitated diffusion (periplasm), no gene assigned.
- 2-Acyl-sn-glycero-3-phosphoethanolamine (n-C18:0) [periplasm] → 2-Acyl-sn-glycero-3-phosphoethanolamine (n-C18:0) [cytosol]. 2-Acyl-sn-glycero-3-phosphoethanolamine (n-C18:0) transporter via facilitated diffusion (periplasm), no gene assigned.
- 2-Acyl-sn-glycero-3-phosphoethanolamine (n-C18:1) [periplasm] → 2-Acyl-sn-glycero-3-phosphoethanolamine (n-C18:1) [cytosol]. 2-Acyl-sn-glycero-3-phosphoethanolamine (n-C18:1) transporter via facilitated diffusion (periplasm), no gene assigned.
- 2-Acyl-sn-glycero-3-phosphoglycerol (n-C12:0) [periplasm] → 2-Acyl-sn-glycero-3-phosphoglycerol (n-C12:0) [cytosol]. 2-Acyl-sn-glycero-3-phosphoglycerol (n-C12:0) transporter via facilitated diffusion (periplasm), no gene assigned.
- 2-Acyl-sn-glycero-3-phosphoglycerol (n-C14:0) [periplasm] → 2-Acyl-sn-glycero-3-phosphoglycerol (n-C14:0) [cytosol]. 2-Acyl-sn-glycero-3-phosphoglycerol (n-C14:0) transporter via facilitated diffusion (periplasm), no gene assigned.
- 2-Acyl-sn-glycero-3-phosphoglycerol (n-C14:1) [periplasm] → 2-Acyl-sn-glycero-3-phosphoglycerol (n-C14:1) [cytosol]. 2-Acyl-sn-glycero-3-phosphoglycerol (n-C14:1) transporter via facilitated diffusion (periplasm), no gene assigned.
- 2-Acyl-sn-glycero-3-phosphoglycerol (n-C16:0) [periplasm] → 2-Acyl-sn-glycero-3-phosphoglycerol (n-C16:0) [cytosol]. 2-Acyl-sn-glycero-3-phosphoglycerol (n-C16:0) transporter via facilitated diffusion (periplasm), no gene assigned.
- 2-Acyl-sn-glycero-3-phosphoglycerol (n-C16:1) [periplasm] → 2-Acyl-sn-glycero-3-phosphoglycerol (n-C16:1) [cytosol]. 2-Acyl-sn-glycero-3-phosphoglycerol (n-C16:1) transporter via facilitated diffusion (periplasm), no gene assigned.
- 2-Acyl-sn-glycero-3-phosphoglycerol (n-C18:0) [periplasm] → 2-Acyl-sn-glycero-3-phosphoglycerol (n-C18:0) [cytosol]. 2-Acyl-sn-glycero-3-phosphoglycerol (n-C18:0) transporter via facilitated diffusion (periplasm), no gene assigned.
- 2-Acyl-sn-glycero-3-phosphoglycerol (n-C18:1) [periplasm] → 2-Acyl-sn-glycero-3-phosphoglycerol (n-C18:1) [cytosol]. 2-Acyl-sn-glycero-3-phosphoglycerol (n-C18:1) transporter via facilitated diffusion (periplasm), no gene assigned.
- 2-Dehydro-D-gluconate [periplasm] + H+ [periplasm] → 2-Dehydro-D-gluconate [cytosol] + H+ [cytosol]. 2 ketogluconate transporter, no gene assigned.
- 3,4-Dihydroxy-trans-cinnamate [periplasm] ⇌ 3,4-Dihydroxy-trans-cinnamate [cytosol]. DHCINM transport via diffusion   periplasm, no gene assigned.
- 4-Hydroxybenzoate [cytosol] + H+ [periplasm] → 4-Hydroxybenzoate [periplasm] + H+ [cytosol]. 4-hydroxybenzoate transport out via antiporter, encoded by ECPGAH_05235 and ECPGAH_05237.
- 4 Oxopentanoate [periplasm] + Sodium [periplasm] → 4 Oxopentanoate [cytosol] + Sodium [cytosol]. 4 Oxopentanoate transport via Na symport, no gene assigned.
- Acetaldehyde [periplasm] ⇌ Acetaldehyde [cytosol]. Acetaldehyde reversible transport (periplasm), spontaneous (no gene).
- N-Acetyl-D-glucosamine [periplasm] + Phosphoenolpyruvate [cytosol] → N-Acetyl-D-glucosamine 6-phosphate [cytosol] + Pyruvate [cytosol]. N-Acetyl-D-glucosamine transport via PEP:Pyr PTS  (periplasm), encoded by ECPGAH_00875 or ECPGAH_01742.
- Cis-Aconitate [periplasm] + Sodium [periplasm] → Cis-Aconitate [cytosol] + Sodium [cytosol]. Citrate transport via sodium symport  periplasm, encoded by ECPGAH_01583 and ECPGAH_04483.
- Cis-Aconitate [periplasm] → Cis-Aconitate [cytosol]. Cisaconitate transport periplasm, encoded by ECPGAH_01583 and ECPGAH_04483.
- Acetate [periplasm] + 2 H+ [periplasm] → Acetate [cytosol] + 2 H+ [cytosol]. Acetate transport in via proton symport, encoded by ECPGAH_05529.
- D-Alanyl-D-alanine [periplasm] + ATP [cytosol] + H2O [cytosol] → ADP [cytosol] + D-Alanyl-D-alanine [cytosol] + H+ [cytosol] + Phosphate [cytosol]. D-alanyl-D-alanine (DalaDala) transport via ABC system (periplasm), encoded by (ECPGAH_02328 and ECPGAH_02898 and ECPGAH_04342) or (ECPGAH_02328 and ECPGAH_02329 and ECPGAH_02898 and ECPGAH_04342) or (ECPGAH_01933 and ECPGAH_01980 and ECPGAH_01982 and ECPGAH_01984 and ECPGAH_05742) or (ECPGAH_01980 and ECPGAH_01981 and ECPGAH_01982 and ECPGAH_01983 and ECPGAH_01984) or (ECPGAH_01980 and ECPGAH_01981 and ECPGAH_01982 and ECPGAH_01983 and ECPGAH_04972) or (ECPGAH_01980 and ECPGAH_01981 and ECPGAH_01982 and ECPGAH_01983 and ECPGAH_05252) or (ECPGAH_01980 and ECPGAH_01982 and ECPGAH_01983 and ECPGAH_01984 and ECPGAH_05742) or (ECPGAH_02328 and ECPGAH_02329 and ECPGAH_02330 and ECPGAH_04342 and ECPGAH_04503).
- L-Alanine [periplasm] + ATP [cytosol] + H2O [cytosol] → ADP [cytosol] + L-Alanine [cytosol] + H+ [cytosol] + Phosphate [cytosol]. L-alanine transport via ABC system (periplasm), encoded by ECPGAH_02554 or (ECPGAH_01590 and ECPGAH_01843 and ECPGAH_03025 and ECPGAH_03176) or (ECPGAH_01590 and ECPGAH_03022 and ECPGAH_03024 and ECPGAH_03025 and ECPGAH_03176) or (ECPGAH_03022 and ECPGAH_03023 and ECPGAH_03024 and ECPGAH_03025 and ECPGAH_03176).
- Ampicillin [periplasm] → Ampicillin [cytosol]. Ampicilin transport  periplasm, no gene assigned.
- Agmatine [cytosol] + L-Arginine [periplasm] ⇌ Agmatine [periplasm] + L-Arginine [cytosol]. Arginine/agmatine antiport (periplasm), no gene assigned.
- L-Arginine [periplasm] + ATP [cytosol] + H2O [cytosol] → ADP [cytosol] + L-Arginine [cytosol] + H+ [cytosol] + Phosphate [cytosol]. L-arginine transport via ABC system (periplasm) (EC 3.6.3.21), encoded by ECPGAH_05039 or ECPGAH_05472 or ECPGAH_05475 or (ECPGAH_04918 and ECPGAH_05039) or (ECPGAH_05322 and ECPGAH_05613) or (ECPGAH_05482 and ECPGAH_05484) or (ECPGAH_05472 and ECPGAH_05482 and ECPGAH_05484) or (ECPGAH_04129 and ECPGAH_05475 and ECPGAH_05483 and ECPGAH_05484) or (ECPGAH_04242 and ECPGAH_04243 and ECPGAH_04244 and ECPGAH_04245).
- Arsenate [periplasm] + H+ [periplasm] → Arsenate [cytosol] + H+ [cytosol]. Arsenate reversible transport via symport (periplasm), encoded by ECPGAH_02837 or ECPGAH_03840.
- L-Aspartate [periplasm] + ATP [cytosol] + H2O [cytosol] → ADP [cytosol] + L-Aspartate [cytosol] + H+ [cytosol] + Phosphate [cytosol]. L-aspartate transport via ABC system (periplasm) (EC 3.6.3.21), encoded by ECPGAH_04917 or (ECPGAH_04915 and ECPGAH_04917) or (ECPGAH_04916 and ECPGAH_04917) or (ECPGAH_04242 and ECPGAH_04243 and ECPGAH_04244 and ECPGAH_04245).
- L-Aspartate [periplasm] ⇌ L-Aspartate [cytosol]. L-aspartate uptake via facillitated diffusion, no gene assigned.
- ATP [cytosol] + H2O [cytosol] + Bicarbonate [periplasm] → ADP [cytosol] + H+ [cytosol] + Bicarbonate [cytosol] + Phosphate [cytosol]. Bicarbonate transport via ABC system (periplasm), encoded by ECPGAH_02428.
- ATP [cytosol] + Butanesulfonate [periplasm] + H2O [cytosol] → ADP [cytosol] + Butanesulfonate [cytosol] + H+ [cytosol] + Phosphate [cytosol]. Butanesulfonate transport via ABC system (periplasm), encoded by ECPGAH_04522 or (ECPGAH_02905 and ECPGAH_05416) or (ECPGAH_02905 and ECPGAH_05522) or (ECPGAH_02905 and ECPGAH_05523) or (ECPGAH_04522 and ECPGAH_04523) or (ECPGAH_04522 and ECPGAH_04524) or (ECPGAH_04523 and ECPGAH_05344) or (ECPGAH_05417 and ECPGAH_05418) or (ECPGAH_02905 and ECPGAH_05276 and ECPGAH_05418) or (ECPGAH_02905 and ECPGAH_05416 and ECPGAH_05522) or (ECPGAH_02905 and ECPGAH_05416 and ECPGAH_05523) or (ECPGAH_04522 and ECPGAH_04523 and ECPGAH_04524) or (ECPGAH_04522 and ECPGAH_04523 and ECPGAH_05344) or (ECPGAH_04523 and ECPGAH_04524 and ECPGAH_05342).
- Cadmium [cytosol] + H+ [periplasm] + Potassium [periplasm] → Cadmium [periplasm] + H+ [cytosol] + Potassium [cytosol]. Cadmium (Cd+2) transport out via proton antiport (periplasm), encoded by ECPGAH_03691 or (ECPGAH_04987 and ECPGAH_05550).
- ATP [cytosol] + Cys Gly [periplasm] + H2O [cytosol] → ADP [cytosol] + Cys Gly [cytosol] + H+ [cytosol] + Phosphate [cytosol]. L-Cysteinylglycine (Cys-Gly) transport via ABC system (periplasm), encoded by (ECPGAH_01933 and ECPGAH_01980 and ECPGAH_01982 and ECPGAH_01984 and ECPGAH_05742) or (ECPGAH_01980 and ECPGAH_01981 and ECPGAH_01982 and ECPGAH_01983 and ECPGAH_01984) or (ECPGAH_01980 and ECPGAH_01981 and ECPGAH_01982 and ECPGAH_01983 and ECPGAH_04972) or (ECPGAH_01980 and ECPGAH_01981 and ECPGAH_01982 and ECPGAH_01983 and ECPGAH_05252) or (ECPGAH_01980 and ECPGAH_01982 and ECPGAH_01983 and ECPGAH_01984 and ECPGAH_05742).
- N,N'-diacetylchitobiose [periplasm] + Phosphoenolpyruvate [cytosol] → Diacetylchitobiose-6-phosphate [cytosol] + Pyruvate [cytosol]. Chitobiose transport via PEP:Pyr PTS (periplasm), encoded by ECPGAH_00875.
- Citrate [periplasm] + Sodium [periplasm] → Citrate [cytosol] + Sodium [cytosol]. Citrate transport via sodium symport  periplasm, encoded by ECPGAH_01583 and ECPGAH_04483.
- Citrate [periplasm] → Citrate [cytosol]. Citrate transport periplasm, encoded by ECPGAH_01583 and ECPGAH_04483.
- Chloramphenicol [periplasm] → Chloramphenicol [cytosol]. Chloramphenicol transport via diffusion  periplasm to cytosol, no gene assigned.
- CO2 [periplasm] ⇌ CO2 [cytosol]. CO2 transporter via diffusion (periplasm), spontaneous (no gene).
- Co2+ [cytosol] + H+ [periplasm] + Potassium [periplasm] → Co2+ [periplasm] + H+ [cytosol] + Potassium [cytosol]. Cobalt transport out via proton antiporter (periplasm), encoded by ECPGAH_03691 or (ECPGAH_04987 and ECPGAH_05550).
- Coniferol [periplasm] ⇌ Coniferol [cytosol]. Conyferyl alcohol transport via diffusion   periplasm, no gene assigned.
- ATP [cytosol] + L-Carnitine [periplasm] + H2O [cytosol] → ADP [cytosol] + L-Carnitine [cytosol] + H+ [cytosol] + Phosphate [cytosol]. L-carnitine transport via ABC system (periplasm), encoded by ECPGAH_04550 or (ECPGAH_03184 and ECPGAH_03185) or (ECPGAH_04550 and ECPGAH_04551).
- L-Carnitine [periplasm] + H+ [periplasm] → L-Carnitine [cytosol] + H+ [cytosol]. L-carnitine outward transport (H+ antiport), encoded by ECPGAH_01801.
- Creatinine [periplasm] + H+ [periplasm] → Creatinine [cytosol] + H+ [cytosol]. Cretinine transport via proton symport  reversible  periplasm, no gene assigned.
- ATP [cytosol] + Crotonobetaine [periplasm] + H2O [cytosol] → ADP [cytosol] + Crotonobetaine [cytosol] + H+ [cytosol] + Phosphate [cytosol]. Crotonobetaine transport via ABC system (periplasm), encoded by ECPGAH_04550 or (ECPGAH_04550 and ECPGAH_04551).
- Crotonobetaine [periplasm] + H+ [periplasm] ⇌ Crotonobetaine [cytosol] + H+ [cytosol]. Cronobetaine outward transport (H+ antiport), encoded by ECPGAH_01801.
- Hydrogen cyanide [periplasm] + H+ [periplasm] → Hydrogen cyanide [cytosol] + H+ [cytosol]. Cyanate transport via proton symport  periplasm, no gene assigned.
- Cytidine [periplasm] + H+ [periplasm] → Cytidine [cytosol] + H+ [cytosol]. Cytidine transport in via proton symport (periplasm), no gene assigned.
- Carbon monoxide [periplasm] ⇌ Carbon monoxide [cytosol]. Co transport via diffusion (periplasm to cytosol), spontaneous (no gene).
- D-Alanine [periplasm] + ATP [cytosol] + H2O [cytosol] → ADP [cytosol] + D-Alanine [cytosol] + H+ [cytosol] + Phosphate [cytosol]. D-alanine transport via ABC peptide transporter, encoded by ECPGAH_03022 and ECPGAH_03024 and ECPGAH_03025 and ECPGAH_03027.
- 1-deoxy-D-xylulose [periplasm] + H+ [periplasm] → 1-deoxy-D-xylulose [cytosol] + H+ [cytosol]. 1-deoxy-d-xyluose transport, no gene assigned.
- ATP [cytosol] + Ethanesulfonate [periplasm] + H2O [cytosol] → ADP [cytosol] + Ethanesulfonate [cytosol] + H+ [cytosol] + Phosphate [cytosol]. Ethanesulfonate transport via ABC system (periplasm), encoded by ECPGAH_04522 or (ECPGAH_04522 and ECPGAH_04523) or (ECPGAH_04522 and ECPGAH_04524) or (ECPGAH_04523 and ECPGAH_05344) or (ECPGAH_05417 and ECPGAH_05418) or (ECPGAH_02905 and ECPGAH_05276 and ECPGAH_05418) or (ECPGAH_04522 and ECPGAH_04523 and ECPGAH_04524) or (ECPGAH_04522 and ECPGAH_04523 and ECPGAH_05344) or (ECPGAH_04523 and ECPGAH_04524 and ECPGAH_05342).
- Ethanol [periplasm] ⇌ Ethanol [cytosol]. Ethanol reversible transport via diffusion (periplasm), spontaneous (no gene).
- ATP [cytosol] + CoA [cytosol] + H+ [periplasm] + Isobutyrate [periplasm] → AMP [cytosol] + H+ [cytosol] + Isobutyryl-CoA [cytosol] + Diphosphate [cytosol]. Fatty-acid--CoA ligase (isobutanoate transport via vectoral Co-A coupling), encoded by ECPGAH_02382.
- ATP [cytosol] + Butyrate (n-C4:0) [periplasm] + CoA [cytosol] + H+ [periplasm] → AMP [cytosol] + Butanoyl-CoA [cytosol] + H+ [cytosol] + Diphosphate [cytosol]. Fatty-acid--CoA ligase (butanoate transport via vectoral Co-A coupling), encoded by ECPGAH_02382.
- 3-Methylbutanoic acid [periplasm] + ATP [cytosol] + CoA [cytosol] + H+ [periplasm] → AMP [cytosol] + H+ [cytosol] + Isovaleryl-CoA [cytosol] + Diphosphate [cytosol]. Fatty-acid--CoA ligase (isovalerate transport via vectoral Co-A coupling), encoded by ECPGAH_02382.
- ATP [cytosol] + CoA [cytosol] + H+ [periplasm] + Pentanoate [periplasm] → AMP [cytosol] + H+ [cytosol] + Diphosphate [cytosol] + Pentanoyl-CoA [cytosol]. Fatty-acid--CoA ligase (pentanoate / valerate transport via vectoral Co-A coupling), encoded by ECPGAH_00909 or ECPGAH_02382.
- Formaldehyde [periplasm] ⇌ Formaldehyde [cytosol]. Formaldehyde transport via diffusion (periplasm), spontaneous (no gene).
- Iron (Fe3+) [periplasm] + GTP [cytosol] + H2O [cytosol] → Iron (Fe3+) [cytosol] + GDP [cytosol] + H+ [cytosol] + Phosphate [cytosol]. Iron (III) transport via ABC system (GTP) (periplasm), encoded by ECPGAH_03158.
- ATP [cytosol] + Enterochelin [cytosol] + H2O [cytosol] → ADP [cytosol] + Enterochelin [periplasm] + H+ [cytosol] + Phosphate [cytosol]. Enterochelin transport2 via ABC system periplasm, encoded by ECPGAH_02369 or ECPGAH_02924.
- Enterochelin [cytosol] + H+ [periplasm] → Enterochelin [periplasm] + H+ [cytosol]. Enterochelin transport (secretion), encoded by ECPGAH_02111.
- Formamide [cytosol] ⇌ Formamide [periplasm]. Formamide transport, no gene assigned.
- D-Fructose [periplasm] + Phosphoenolpyruvate [cytosol] → D-Fructose 6-phosphate [cytosol] + Pyruvate [cytosol]. Fructose transport via PEP:Pyr PTS (f6p generating) (periplasm), encoded by ECPGAH_00875 or ECPGAH_01742.
- D-Fructose [periplasm] + Phosphoenolpyruvate [cytosol] → D-Fructose 1-phosphate [cytosol] + Pyruvate [cytosol]. D-fructose transport via PEP:Pyr PTS (periplasm), encoded by ECPGAH_00875 or ECPGAH_01742 or (ECPGAH_00875 and ECPGAH_01742).
- Fumarate [periplasm] + 2 H+ [periplasm] → Fumarate [cytosol] + 2 H+ [cytosol]. Fumarate transport via proton symport (2 H) (periplasm), encoded by ECPGAH_05529.
- Fumarate [periplasm] + Succinate [cytosol] ⇌ Fumarate [cytosol] + Succinate [periplasm]. Succinate:fumarate antiporter (periplasm), no gene assigned.
- Succinate [periplasm] ⇌ Succinate [cytosol]. Succinate transport via diffusion in (periplasm), no gene assigned.
- 2 H+ [periplasm] + Succinate [periplasm] → 2 H+ [cytosol] + Succinate [cytosol]. Succinate transport via proton symport (2 H) (periplasm), encoded by ECPGAH_05529.
- ATP [cytosol] + Sn-Glycero-3-phosphocholine [periplasm] + H2O [cytosol] → ADP [cytosol] + Sn-Glycero-3-phosphocholine [cytosol] + H+ [cytosol] + Phosphate [cytosol]. Sn-glycerol-3-phosphocholine transport via ABC system (periplasm), encoded by (ECPGAH_00747 and ECPGAH_01284 and ECPGAH_01285 and ECPGAH_01286) or (ECPGAH_00747 and ECPGAH_01285 and ECPGAH_01286 and ECPGAH_01648).
- ATP [cytosol] + Sn-Glycero-3-phosphoethanolamine [periplasm] + H2O [cytosol] → ADP [cytosol] + Sn-Glycero-3-phosphoethanolamine [cytosol] + H+ [cytosol] + Phosphate [cytosol]. Sn-glycerol-3-phosphoethanolamine transport via ABC system (periplasm), encoded by (ECPGAH_00747 and ECPGAH_01284 and ECPGAH_01285 and ECPGAH_01286) or (ECPGAH_00747 and ECPGAH_01285 and ECPGAH_01286 and ECPGAH_01648).
- ATP [cytosol] + Glycerophosphoglycerol [periplasm] + H2O [cytosol] → ADP [cytosol] + Glycerophosphoglycerol [cytosol] + H+ [cytosol] + Phosphate [cytosol]. Sn-glycerol-3-phosphoglycerol transport via ABC system (periplasm), encoded by (ECPGAH_00747 and ECPGAH_01284 and ECPGAH_01285 and ECPGAH_01286) or (ECPGAH_00747 and ECPGAH_01285 and ECPGAH_01286 and ECPGAH_01648).
- ATP [cytosol] + Sn-Glycero-3-phospho-1-inositol [periplasm] + H2O [cytosol] → ADP [cytosol] + Sn-Glycero-3-phospho-1-inositol [cytosol] + H+ [cytosol] + Phosphate [cytosol]. Sn-glycerol-3-phosphoethanolamine transport via ABC system (periplasm), encoded by (ECPGAH_00747 and ECPGAH_01284 and ECPGAH_01285 and ECPGAH_01286) or (ECPGAH_00747 and ECPGAH_01285 and ECPGAH_01286 and ECPGAH_01648).
- ATP [cytosol] + Glycerophosphoserine [periplasm] + H2O [cytosol] → ADP [cytosol] + Glycerophosphoserine [cytosol] + H+ [cytosol] + Phosphate [cytosol]. Sn-glycerol-3-phosphoserine transport via ABC system (periplasm), encoded by (ECPGAH_00747 and ECPGAH_01284 and ECPGAH_01285 and ECPGAH_01286) or (ECPGAH_00747 and ECPGAH_01285 and ECPGAH_01286 and ECPGAH_01648).
- L-Galactonate [periplasm] + H+ [periplasm] → L-Galactonate [cytosol] + H+ [cytosol]. L-galactonate transport via proton symport (periplasm), no gene assigned.
- D-Galacturonate [periplasm] + H+ [periplasm] → D-Galacturonate [cytosol] + H+ [cytosol]. D-galacturonate transport via proton symport, reversible (periplasm), encoded by ECPGAH_03497 and ECPGAH_03498 and ECPGAH_03499.
- ATP [cytosol] + D-Galactose [periplasm] + H2O [cytosol] → ADP [cytosol] + D-Galactose [cytosol] + H+ [cytosol] + Phosphate [cytosol]. D-galactose transport via ABC system (periplasm) (EC 3.6.3.17), encoded by ECPGAH_05700 or (ECPGAH_03539 and ECPGAH_03540) or (ECPGAH_05700 and ECPGAH_05701) or (ECPGAH_01423 and ECPGAH_05700 and ECPGAH_05701) or (ECPGAH_03538 and ECPGAH_03539 and ECPGAH_03541) or (ECPGAH_03538 and ECPGAH_03539 and ECPGAH_03540 and ECPGAH_03541).
- D-Galactose [periplasm] + H+ [periplasm] → D-Galactose [cytosol] + H+ [cytosol]. D-galactose transport in via proton symport (periplasm), encoded by ECPGAH_03764.
- Gallic acid [periplasm] + H+ [periplasm] → Gallic acid [cytosol] + H+ [cytosol]. GAproton symport transport, no gene assigned.
- D-Glucuronate [periplasm] + H+ [periplasm] → D-Glucuronate [cytosol] + H+ [cytosol]. D-glucuronate transport via proton symport, reversible (periplasm), encoded by ECPGAH_03497 and ECPGAH_03498 and ECPGAH_03499.
- ATP [cytosol] + D-Glucose [periplasm] + H2O [cytosol] → ADP [cytosol] + D-Glucose [cytosol] + H+ [cytosol] + Phosphate [cytosol]. D-glucose transport via ABC system (periplasm) (EC 3.6.3.17), encoded by ECPGAH_05700 or (ECPGAH_05700 and ECPGAH_05701) or (ECPGAH_01423 and ECPGAH_05700 and ECPGAH_05701) or (ECPGAH_02517 and ECPGAH_02518 and ECPGAH_02519 and ECPGAH_05464).
- D-Glucose [periplasm] + Phosphoenolpyruvate [cytosol] → D-Glucose 6-phosphate [cytosol] + Pyruvate [cytosol]. D-glucose transport via PEP:Pyr PTS (periplasm), encoded by ECPGAH_00875 or ECPGAH_01742.
- D-Glucose [periplasm] + H+ [periplasm] → D-Glucose [cytosol] + H+ [cytosol]. D-glucose transport in via proton symport (periplasm), encoded by ECPGAH_03764.
- ATP [cytosol] + L-Glutamine [periplasm] + H2O [cytosol] → ADP [cytosol] + L-Glutamine [cytosol] + H+ [cytosol] + Phosphate [cytosol]. L-glutamine transport via ABC system (periplasm) (EC 3.6.3.21), encoded by (ECPGAH_05322 and ECPGAH_05613) or (ECPGAH_02052 and ECPGAH_05321 and ECPGAH_05613) or (ECPGAH_04918 and ECPGAH_05321 and ECPGAH_05613) or (ECPGAH_05557 and ECPGAH_05611 and ECPGAH_05613).
- ATP [cytosol] + L-Glutamate [periplasm] + H2O [cytosol] → ADP [cytosol] + L-Glutamate [cytosol] + H+ [cytosol] + Phosphate [cytosol]. L-glutamate transport via ABC system (periplasm) (EC 3.6.3.21), encoded by ECPGAH_04917 or (ECPGAH_04915 and ECPGAH_04917) or (ECPGAH_04916 and ECPGAH_04917) or (ECPGAH_04242 and ECPGAH_04243 and ECPGAH_04244 and ECPGAH_04245).
- L-Glutamate [periplasm] + H+ [periplasm] → L-Glutamate [cytosol] + H+ [cytosol]. L-glutamate transport via proton symport, reversible (periplasm), encoded by ECPGAH_02696 and ECPGAH_02697.
- L-Glutamate [periplasm] + Sodium [periplasm] → L-Glutamate [cytosol] + Sodium [cytosol]. Na+/glutamate symport (periplasm), encoded by ECPGAH_02696 and ECPGAH_02697.
- ATP [cytosol] + Glycerol 2-phosphate [periplasm] + H2O [cytosol] → ADP [cytosol] + Glycerol 2-phosphate [cytosol] + H+ [cytosol] + Phosphate [cytosol]. Sn-Glycerol 2-phosphate transport via ABC system (periplasm), encoded by ECPGAH_00747 and ECPGAH_01284 and ECPGAH_01285 and ECPGAH_01286.
- ATP [cytosol] + Glycerol 3-phosphate [periplasm] + H2O [cytosol] → ADP [cytosol] + Glycerol 3-phosphate [cytosol] + H+ [cytosol] + Phosphate [cytosol]. Sn-Glycerol 3-phosphate transport via ABC system (periplasm) (EC 3.6.3.20), encoded by (ECPGAH_00747 and ECPGAH_01284 and ECPGAH_01285 and ECPGAH_01286) or (ECPGAH_00747 and ECPGAH_01285 and ECPGAH_01286 and ECPGAH_01648).
- Glycerol [cytosol] ⇌ Glycerol [periplasm]. Glycerol transport via channel (periplasm), spontaneous (no gene).
- H2O [periplasm] ⇌ H2O [cytosol]. H2O transport via diffusion (periplasm), encoded by ECPGAH_03657 (can also be spontaneous).
- Hydrogen [periplasm] ⇌ Hydrogen [cytosol]. Hydrogen transport diffusion (periplasm), spontaneous (no gene).
- Mercury charged 2 [periplasm] → Mercury charged 2 [cytosol]. Mercury  Hg2  transport via diffusion  periplasm to cytoplasm, no gene assigned.
- ATP [cytosol] + H2O [cytosol] + L-Histidine [periplasm] → ADP [cytosol] + H+ [cytosol] + L-Histidine [cytosol] + Phosphate [cytosol]. L-histidine transport via ABC system (periplasm) (EC 3.6.3.21), encoded by ECPGAH_02554 or (ECPGAH_05475 and ECPGAH_05485) or (ECPGAH_05481 and ECPGAH_05482 and ECPGAH_05484) or (ECPGAH_05482 and ECPGAH_05484 and ECPGAH_05485) or (ECPGAH_04242 and ECPGAH_04243 and ECPGAH_04244 and ECPGAH_04245).
- H+ [periplasm] + L-Histidine [periplasm] → H+ [cytosol] + L-Histidine [cytosol]. L-histidine reversible transport via proton symport (periplasm), encoded by ECPGAH_01996.
- ATP [cytosol] + H2O [cytosol] + Potassium [periplasm] → ADP [cytosol] + H+ [periplasm] + Potassium [cytosol] + Phosphate [cytosol]. H+/K+ gastric/non-gastric P-ATPase and ABC ATPase (periplasm) (EC 3.6.3.10, 3.6.3.12), encoded by ECPGAH_00985 and ECPGAH_00986 and ECPGAH_00988.
- H+ [periplasm] + L-Homoserine [cytosol] → H+ [cytosol] + L-Homoserine [periplasm]. L-homoserineserine efflux via proton symport, encoded by ECPGAH_04282.
- Isocitrate [periplasm] + Sodium [periplasm] → Isocitrate [cytosol] + Sodium [cytosol]. Citrate transport via sodium symport  periplasm, encoded by ECPGAH_01583 and ECPGAH_04483.
- Isocitrate [periplasm] → Isocitrate [cytosol]. Isocitrate transport periplasm, encoded by ECPGAH_01583 and ECPGAH_04483.
- ATP [cytosol] + H2O [cytosol] + L-Isoleucine [periplasm] → ADP [cytosol] + H+ [cytosol] + L-Isoleucine [cytosol] + Phosphate [cytosol]. L-isoleucine transport via ABC system (periplasm), encoded by (ECPGAH_01590 and ECPGAH_01843 and ECPGAH_03025 and ECPGAH_03176) or (ECPGAH_03022 and ECPGAH_03024 and ECPGAH_03025 and ECPGAH_03027) or (ECPGAH_04242 and ECPGAH_04243 and ECPGAH_04244 and ECPGAH_04245) or (ECPGAH_01590 and ECPGAH_03022 and ECPGAH_03024 and ECPGAH_03025 and ECPGAH_03176) or (ECPGAH_01842 and ECPGAH_01843 and ECPGAH_01844 and ECPGAH_01845 and ECPGAH_04720) or (ECPGAH_03022 and ECPGAH_03023 and ECPGAH_03024 and ECPGAH_03025 and ECPGAH_03176).
- H+ [periplasm] + Indole [periplasm] → H+ [cytosol] + Indole [cytosol]. Indole transport via proton symport, irreversible (periplasm), encoded by ECPGAH_01889 or (ECPGAH_00439 and ECPGAH_01889) or (ECPGAH_01888 and ECPGAH_02347) or (ECPGAH_01888 and ECPGAH_04903) or (ECPGAH_02347 and ECPGAH_02399) or (ECPGAH_01888 and ECPGAH_02347 and ECPGAH_02399).
- ATP [cytosol] + H2O [cytosol] + Isethionic acid [periplasm] → ADP [cytosol] + H+ [cytosol] + Isethionic acid [cytosol] + Phosphate [cytosol]. Isethionate transport via ABC system (periplasm), encoded by ECPGAH_04522 or (ECPGAH_02905 and ECPGAH_05416) or (ECPGAH_02905 and ECPGAH_05522) or (ECPGAH_02905 and ECPGAH_05523) or (ECPGAH_04522 and ECPGAH_04523) or (ECPGAH_04522 and ECPGAH_04524) or (ECPGAH_04523 and ECPGAH_05344) or (ECPGAH_05417 and ECPGAH_05418) or (ECPGAH_02905 and ECPGAH_05276 and ECPGAH_05418) or (ECPGAH_02905 and ECPGAH_05416 and ECPGAH_05522) or (ECPGAH_02905 and ECPGAH_05416 and ECPGAH_05523) or (ECPGAH_04522 and ECPGAH_04523 and ECPGAH_04524) or (ECPGAH_04522 and ECPGAH_04523 and ECPGAH_05344) or (ECPGAH_04523 and ECPGAH_04524 and ECPGAH_05342).
- ATP [cytosol] + H2O [cytosol] + KDO(2)-lipid IV(A) [cytosol] → ADP [cytosol] + H+ [cytosol] + KDO(2)-lipid IV(A) [periplasm] + Phosphate [cytosol]. KDO(2)-lipid IV A transport via ABC system (periplasm), encoded by ECPGAH_02805 or ECPGAH_05115.
- H+ [periplasm] + Lactose [cytosol] → H+ [cytosol] + Lactose [periplasm]. Lactose transport via proton aniport (periplasm), encoded by ECPGAH_00427 or ECPGAH_00595.
- L-Cysteate [periplasm] + ATP [cytosol] + H2O [cytosol] → L-Cysteate [cytosol] + ADP [cytosol] + H+ [cytosol] + Phosphate [cytosol]. L-cysteate transport via ABC system (periplasm), encoded by ECPGAH_05417 and ECPGAH_05418.
- ATP [cytosol] + H2O [cytosol] + L-Leucine [periplasm] → ADP [cytosol] + H+ [cytosol] + L-Leucine [cytosol] + Phosphate [cytosol]. L-leucine transport via ABC system (periplasm), encoded by ECPGAH_02554 or (ECPGAH_01590 and ECPGAH_01843 and ECPGAH_03025 and ECPGAH_03176) or (ECPGAH_01590 and ECPGAH_03022 and ECPGAH_03024 and ECPGAH_03025) or (ECPGAH_03022 and ECPGAH_03024 and ECPGAH_03025 and ECPGAH_03027) or (ECPGAH_04242 and ECPGAH_04243 and ECPGAH_04244 and ECPGAH_04245) or (ECPGAH_01590 and ECPGAH_03022 and ECPGAH_03024 and ECPGAH_03025 and ECPGAH_03176) or (ECPGAH_01590 and ECPGAH_03022 and ECPGAH_03024 and ECPGAH_03025 and ECPGAH_04050) or (ECPGAH_01842 and ECPGAH_01843 and ECPGAH_01844 and ECPGAH_01845 and ECPGAH_04720) or (ECPGAH_03022 and ECPGAH_03023 and ECPGAH_03024 and ECPGAH_03025 and ECPGAH_03176).
- ATP [cytosol] + H2O [cytosol] + Maltohexaose [periplasm] → ADP [cytosol] + H+ [cytosol] + Maltohexaose [cytosol] + Phosphate [cytosol]. Maltohexaose transport via ABC system (periplasm), encoded by ECPGAH_04963 or (ECPGAH_03608 and ECPGAH_04963).
- ATP [cytosol] + H2O [cytosol] + Maltose [periplasm] → ADP [cytosol] + H+ [cytosol] + Maltose [cytosol] + Phosphate [cytosol]. Maltose transport via ABC system (periplasm) (EC 3.6.3.19), encoded by ECPGAH_04963 or (ECPGAH_03608 and ECPGAH_04963).
- Maltose [periplasm] + Phosphoenolpyruvate [cytosol] → Maltose 6'-phosphate [cytosol] + Pyruvate [cytosol]. Maltose transport via PEP:Pyr PTS (periplasm), encoded by ECPGAH_00875 or ECPGAH_01742.
- 2 H+ [periplasm] + L-Malate [periplasm] → 2 H+ [cytosol] + L-Malate [cytosol]. Malate transport via proton symport (2 H) (periplasm), encoded by ECPGAH_05529.
- D-Mannose [periplasm] + Phosphoenolpyruvate [cytosol] → D-Mannose 6-phosphate [cytosol] + Pyruvate [cytosol]. D-mannose transport via PEP:Pyr PTS (periplasm), encoded by ECPGAH_00875 or ECPGAH_01742.
- H+ [periplasm] + Melibiose [cytosol] → H+ [cytosol] + Melibiose [periplasm]. Melibiose transport in via antiport (periplasm), encoded by ECPGAH_00427 or ECPGAH_00595.
- Methanol [periplasm] ⇌ Methanol [cytosol]. Methanol reversible transport via diffusion (periplasm), spontaneous (no gene).
- ATP [cytosol] + H2O [cytosol] + D-Methionine [periplasm] → ADP [cytosol] + H+ [cytosol] + D-Methionine [cytosol] + Phosphate [cytosol]. D-methionine transport via ABC system (periplasm), encoded by ECPGAH_02651 or (ECPGAH_02651 and ECPGAH_02652) or (ECPGAH_02651 and ECPGAH_02653) or (ECPGAH_02651 and ECPGAH_02652 and ECPGAH_02653).
- ATP [cytosol] + H2O [cytosol] + L-Methionine [periplasm] → ADP [cytosol] + H+ [cytosol] + L-Methionine [cytosol] + Phosphate [cytosol]. L-methionine transport via ABC system (periplasm), encoded by ECPGAH_02651 or (ECPGAH_02651 and ECPGAH_02652) or (ECPGAH_02651 and ECPGAH_02653) or (ECPGAH_02651 and ECPGAH_02652 and ECPGAH_02653) or (ECPGAH_04242 and ECPGAH_04243 and ECPGAH_04244 and ECPGAH_04245).